# Microbial metabolism in diverse environments - Capnocytophaga canimorsus
KEGG pathway ccm01120
Organism: Capnocytophaga canimorsus (Prokaryotes > Bacteria > Bacteroidota > Capnocytophaga)
Derived from the reference map by orthology, which does not show that the pathway is active here.
Class: Pathway map

[Pentose phosphate pathway, non-oxidative phase, fructose-6P => ribose-5P (module M00007, complete in this genome)]
1. D-Fructose 6-phosphate + D-Glyceraldehyde 3-phosphate <=> D-Erythrose 4-phosphate + D-Xylulose 5-phosphate (R01067, EC 2.2.1.1). Catalysed by transketolase: Ccan_13340, Ccan_13400.
2. D-Erythrose 4-phosphate + D-Fructose 6-phosphate <=> Sedoheptulose 7-phosphate + D-Glyceraldehyde 3-phosphate. Sedoheptulose 7-phosphate + D-Glyceraldehyde 3-phosphate <=> D-Erythrose 4-phosphate + D-Fructose 6-phosphate (R08575, EC 2.2.1.2). Catalysed by transaldolase: Ccan_05730.
3. Sedoheptulose 7-phosphate + D-Glyceraldehyde 3-phosphate <=> D-Ribose 5-phosphate + D-Xylulose 5-phosphate (R01641, EC 2.2.1.1). Catalysed by transketolase: Ccan_13340, Ccan_13400.
4. D-Xylulose 5-phosphate <=> D-Ribulose 5-phosphate. D-Ribulose 5-phosphate <=> D-Xylulose 5-phosphate (R01529, EC 5.1.3.1). Catalysed by ribulose-phosphate 3-epimerase: Ccan_11250.
5. D-Ribulose 5-phosphate <=> D-Ribose 5-phosphate. D-Ribose 5-phosphate <=> D-Ribulose 5-phosphate (R01056, EC 5.3.1.6). Catalysed by ribose 5-phosphate isomerase B: Ccan_00350.

[Phosphate acetyltransferase-acetate kinase pathway, acetyl-CoA => acetate (module M00579, complete in this genome)]
1. Acetyl-CoA <=> Acetyl phosphate. Acetyl-CoA + Orthophosphate <=> CoA + Acetyl phosphate (R00230, EC 2.3.1.8). Catalysed by phosphate acetyltransferase: Ccan_14600.
2. Acetyl phosphate <=> Acetate. ATP + Acetate <=> ADP + Acetyl phosphate (R00315, EC 2.7.2.1). Catalysed by acetate kinase: Ccan_14560.

[CAM (Crassulacean acid metabolism), dark (module M00168, complete in this genome)]
1. Phosphoenolpyruvate + CO2 <=> Oxaloacetate. Orthophosphate + Oxaloacetate <=> H2O + Phosphoenolpyruvate + CO2 (R00345, EC 4.1.1.31). Catalysed by phosphoenolpyruvate carboxylase: Ccan_10960.
2. Oxaloacetate <=> (S)-Malate. (S)-Malate + NAD+ <=> Oxaloacetate + NADH + H+ (R00342, EC 1.1.1.37). Catalysed by malate dehydrogenase: Ccan_13970.

[Reductive pentose phosphate cycle (Calvin cycle) (module M00165, partly present)]
1. CO2 + D-Ribulose 1,5-bisphosphate <=> 3-Phospho-D-glycerate. Reaction R00024. No gene is listed for this step.
2. 3-Phospho-D-glycerate <=> 3-Phospho-D-glyceroyl phosphate. ATP + 3-Phospho-D-glycerate <=> ADP + 3-Phospho-D-glyceroyl phosphate (R01512, EC 2.7.2.3). Catalysed by phosphoglycerate kinase: Ccan_01920.
3. 3-Phospho-D-glyceroyl phosphate <=> D-Glyceraldehyde 3-phosphate. D-Glyceraldehyde 3-phosphate + Orthophosphate + NAD+ <=> 3-Phospho-D-glyceroyl phosphate + NADH + H+ (R01061, EC 1.2.1.12). Catalysed by glyceraldehyde 3-phosphate dehydrogenase (phosphorylating): Ccan_10210.
4. D-Glyceraldehyde 3-phosphate <=> Glycerone phosphate (R01015, EC 5.3.1.1). Catalysed by triosephosphate isomerase (TIM): Ccan_20660.
5. D-Glyceraldehyde 3-phosphate + Glycerone phosphate <=> D-Fructose 1,6-bisphosphate. D-Fructose 1,6-bisphosphate <=> Glycerone phosphate + D-Glyceraldehyde 3-phosphate (R01068, EC 4.1.2.13). Catalysed by fructose-bisphosphate aldolase, class II: Ccan_16610.
6. D-Fructose 1,6-bisphosphate <=> D-Fructose 6-phosphate. D-Fructose 1,6-bisphosphate + H2O <=> D-Fructose 6-phosphate + Orthophosphate (R00762, EC 3.1.3.11). Catalysed by fructose-1,6-bisphosphatase I: Ccan_02830.
7. D-Fructose 6-phosphate + D-Glyceraldehyde 3-phosphate <=> D-Erythrose 4-phosphate + D-Xylulose 5-phosphate. Reaction R01067 (Ccan_13340, Ccan_13400), as in step 1 of module M00007.
8. D-Erythrose 4-phosphate + Glycerone phosphate <=> Sedoheptulose 1,7-bisphosphate. Sedoheptulose 1,7-bisphosphate <=> Glycerone phosphate + D-Erythrose 4-phosphate (R01829, EC 4.1.2.13). Catalysed by fructose-bisphosphate aldolase, class II: Ccan_16610.
9. From the product of step 7: D-Erythrose 4-phosphate + D-Fructose 6-phosphate <=> Sedoheptulose 7-phosphate + D-Glyceraldehyde 3-phosphate. Reaction R08575 (Ccan_05730), as in step 2 of module M00007.
10. From the product of step 8: Sedoheptulose 1,7-bisphosphate <=> Sedoheptulose 7-phosphate. Reaction R01845. No gene is listed for this step.
11. Sedoheptulose 7-phosphate + D-Glyceraldehyde 3-phosphate <=> D-Ribose 5-phosphate + D-Xylulose 5-phosphate. Reaction R01641 (Ccan_13340, Ccan_13400), as in step 3 of module M00007.
12. D-Ribose 5-phosphate <=> D-Ribulose 5-phosphate. Reaction R01056 (Ccan_00350), as in step 5 of module M00007.
13. From the product of step 11: D-Xylulose 5-phosphate <=> D-Ribulose 5-phosphate. Reaction R01529 (Ccan_11250), as in step 4 of module M00007.
14. D-Ribulose 5-phosphate <=> D-Ribulose 1,5-bisphosphate. Reaction R01523. No gene is listed for this step.

[Reductive citrate cycle (Arnon-Buchanan cycle) (module M00173, partly present)]
1. Acetyl-CoA <=> Pyruvate. Reaction R01196 or R10866. No gene is listed for this step.
2. Pyruvate <=> Phosphoenolpyruvate. Reaction R00199 or R00206. No gene is listed for this step.
3. Phosphoenolpyruvate <=> Oxaloacetate. Reaction R00345 (Ccan_10960), as in step 1 of module M00168.
4. Oxaloacetate <=> (S)-Malate. Reaction R00342 (Ccan_13970), as in step 2 of module M00168.
5. (S)-Malate <=> Fumarate. (S)-Malate <=> Fumarate + H2O (R01082, EC 4.2.1.2). Catalysed by fumarate hydratase, class II: Ccan_08810.
6. Fumarate <=> Succinate. Quinone + Succinate <=> Hydroquinone + Fumarate (R02164, EC 1.3.5.1). Catalysed by succinate dehydrogenase flavoprotein subunit: Ccan_02510; succinate dehydrogenase iron-sulfur subunit: Ccan_02480; succinate dehydrogenase cytochrome b subunit: Ccan_02520.
7. Succinate <=> Succinyl-CoA. ATP + Succinate + CoA <=> ADP + Orthophosphate + Succinyl-CoA (R00405, EC 6.2.1.5). Catalysed by succinyl-CoA synthetase alpha subunit: Ccan_03260; succinyl-CoA synthetase beta subunit: Ccan_07840.
8. Succinyl-CoA <=> 2-Oxoglutarate. Reaction R01197. No gene is listed for this step.
9. 2-Oxoglutarate <=> Isocitrate. Isocitrate + NADP+ <=> 2-Oxoglutarate + CO2 + NADPH + H+ (R00267, EC 1.1.1.42). Catalysed by isocitrate dehydrogenase: Ccan_12080.
10. Isocitrate <=> cis-Aconitate. Isocitrate <=> cis-Aconitate + H2O (R01900, EC 4.2.1.3). Catalysed by aconitate hydratase: Ccan_19190.
11. cis-Aconitate <=> Citrate. Citrate <=> cis-Aconitate + H2O (R01325, EC 4.2.1.3). Catalysed by aconitate hydratase: Ccan_19190.
12. Citrate <=> (3S)-Citryl-CoA. Reaction R01322. No gene is listed for this step.
13. (3S)-Citryl-CoA <=> Oxaloacetate + Acetyl-CoA. Reaction R00354. No gene is listed for this step.

[Pentose phosphate pathway (Pentose phosphate cycle) (module M00004, partly present)]
1. beta-D-Glucose 6-phosphate <=> D-Glucono-1,5-lactone 6-phosphate. Reaction R02736 or R10907. No gene is listed for this step.
2. D-Glucono-1,5-lactone 6-phosphate <=> 6-Phospho-D-gluconate. Reaction R02035. No gene is listed for this step.
3. 6-Phospho-D-gluconate <=> D-Ribulose 5-phosphate. Reaction R01528 or R10221. No gene is listed for this step.
4. D-Ribulose 5-phosphate <=> D-Xylulose 5-phosphate. Reaction R01529 (Ccan_11250), as in step 4 of module M00007.
5. From the product of step 3: D-Ribulose 5-phosphate <=> D-Ribose 5-phosphate. Reaction R01056 (Ccan_00350), as in step 5 of module M00007.
6. D-Ribose 5-phosphate + D-Xylulose 5-phosphate <=> Sedoheptulose 7-phosphate + D-Glyceraldehyde 3-phosphate. Reaction R01641 (Ccan_13340, Ccan_13400), as in step 3 of module M00007.
7. Sedoheptulose 7-phosphate + D-Glyceraldehyde 3-phosphate <=> D-Erythrose 4-phosphate + D-Fructose 6-phosphate. Reaction R08575 (Ccan_05730), as in step 2 of module M00007.
8. D-Erythrose 4-phosphate + D-Xylulose 5-phosphate <=> D-Fructose 6-phosphate + D-Glyceraldehyde 3-phosphate. Reaction R01067 (Ccan_13340, Ccan_13400), as in step 1 of module M00007.
9. D-Fructose 6-phosphate <=> alpha-D-Glucose 6-phosphate. alpha-D-Glucose 6-phosphate <=> D-Fructose 6-phosphate (R13199, EC 5.3.1.9). Catalysed by glucose-6-phosphate isomerase: Ccan_17560.
10. alpha-D-Glucose 6-phosphate <=> beta-D-Glucose 6-phosphate (R02739, EC 5.3.1.9). Catalysed by glucose-6-phosphate isomerase: Ccan_17560.

[Further reactions]
  Acetyl-CoA <=> Malonyl-CoA. ATP + Acetyl-CoA + HCO3- <=> ADP + Orthophosphate + Malonyl-CoA (R00742, EC 6.4.1.2). Catalysed by acetyl-CoA carboxylase, biotin carboxylase subunit: Ccan_02180; acetyl-CoA carboxylase carboxyl transferase subunit alpha: Ccan_08300; acetyl-CoA carboxylase carboxyl transferase subunit beta: Ccan_16620; acetyl-CoA carboxylase biotin carboxyl carrier protein: Ccan_02170.
  (R)-Methylmalonyl-CoA <=> Succinyl-CoA (R00833, EC 5.4.99.2). Catalysed by methylmalonyl-CoA mutase: Ccan_10880.
  Oxaloacetate + Acetyl-CoA <=> Citrate. Citrate + CoA <=> Acetyl-CoA + H2O + Oxaloacetate (R00351, EC 2.3.3.1). Catalysed by citrate synthase: Ccan_13500.
  Isocitrate <=> Oxalosuccinate. Isocitrate + NADP+ <=> Oxalosuccinate + NADPH + H+ (R01899, EC 1.1.1.42). Catalysed by isocitrate dehydrogenase: Ccan_12080.
  Oxalosuccinate <=> 2-Oxoglutarate. Oxalosuccinate <=> 2-Oxoglutarate + CO2 (R00268, EC 1.1.1.42). Catalysed by isocitrate dehydrogenase: Ccan_12080.
  2-Oxoglutarate <=> L-Glutamate. L-Glutamate + NADP+ + H2O <=> 2-Oxoglutarate + Ammonia + NADPH + H+ (R00248, EC 1.4.1.3). Catalysed by glutamate dehydrogenase (NAD(P)+): Ccan_06520.
  Glycine <=> L-Serine. 5,10-Methylenetetrahydrofolate + Glycine + H2O <=> Tetrahydrofolate + L-Serine (R00945, EC 2.1.2.1). Catalysed by glycine hydroxymethyltransferase: Ccan_11040.
  2-Phospho-D-glycerate <=> Phosphoenolpyruvate. 2-Phospho-D-glycerate <=> Phosphoenolpyruvate + H2O (R00658, EC 4.2.1.11). Catalysed by enolase 1/2/3: Ccan_04710.
  Phenylacetyl-CoA <=> 2-(1,2-Epoxy-1,2-dihydrophenyl)acetyl-CoA. Phenylacetyl-CoA + Oxygen + NADPH + H+ <=> 2-(1,2-Epoxy-1,2-dihydrophenyl)acetyl-CoA + H2O + NADP+ (R09838, EC 1.14.13.149). Catalysed by ring-1,2-phenylacetyl-CoA epoxidase subunit PaaE: Ccan_11070.
  Coenzyme M 7-mercaptoheptanoylthreonine-phosphate heterodisulfide <=> Coenzyme B + Coenzyme M. Coenzyme M 7-mercaptoheptanoylthreonine-phosphate heterodisulfide + Dihydromethanophenazine <=> Coenzyme B + Coenzyme M + Methanophenazine (R04540, EC 1.8.98.1). Catalysed by heterodisulfide reductase subunit D: Ccan_16730.
  Acetate <=> Acetyl-CoA. ATP + Acetate + CoA <=> AMP + Diphosphate + Acetyl-CoA (R00235, EC 6.2.1.1). Catalysed by acetyl-CoA synthetase: Ccan_09210.
  Formate + Tetrahydrofolate <=> 10-Formyltetrahydrofolate. Tetrahydrofolate + Formate + ATP <=> ADP + Orthophosphate + 10-Formyltetrahydrofolate (R00943, EC 6.3.4.3). Catalysed by formate--tetrahydrofolate ligase: Ccan_10730.
  10-Formyltetrahydrofolate <=> 5,10-Methenyltetrahydrofolate. 5,10-Methenyltetrahydrofolate + H2O <=> 10-Formyltetrahydrofolate + H+ (R01655, EC 3.5.4.9). Catalysed by methylenetetrahydrofolate dehydrogenase (NADP+) / methenyltetrahydrofolate cyclohydrolase: Ccan_14800.
  5,10-Methenyltetrahydrofolate <=> 5,10-Methylenetetrahydrofolate. 5,10-Methylenetetrahydrofolate + NADP+ <=> 5,10-Methenyltetrahydrofolate + NADPH (R01220, EC 1.5.1.5). Catalysed by methylenetetrahydrofolate dehydrogenase (NADP+) / methenyltetrahydrofolate cyclohydrolase: Ccan_14800.
  (2R)-3-Sulfolactate <=> 3-Sulfopyruvate. (2R)-3-Sulfolactate + NAD+ <=> 3-Sulfopyruvate + NADH + H+ (R07136, EC 1.1.1.37). Catalysed by malate dehydrogenase: Ccan_13970.
  L-Aspartate <=> 4-Phospho-L-aspartate. ATP + L-Aspartate <=> ADP + 4-Phospho-L-aspartate (R00480, EC 2.7.2.4). Catalysed by aspartate kinase: Ccan_13560; bifunctional aspartokinase / homoserine dehydrogenase 1: Ccan_19520.
  4-Phospho-L-aspartate <=> L-Aspartate 4-semialdehyde. L-Aspartate 4-semialdehyde + Orthophosphate + NADP+ <=> 4-Phospho-L-aspartate + NADPH + H+ (R02291, EC 1.2.1.11). Catalysed by aspartate-semialdehyde dehydrogenase: Ccan_04720.
  D-Fructose 6-phosphate <=> D-Fructose 1,6-bisphosphate. ATP + D-Fructose 6-phosphate <=> ADP + D-Fructose 1,6-bisphosphate (R00756, EC 2.7.1.11). Catalysed by 6-phosphofructokinase 1: Ccan_10230.
  Oxaloacetate <=> Phosphoenolpyruvate. ATP + Oxaloacetate <=> ADP + Phosphoenolpyruvate + CO2 (R00341, EC 4.1.1.49). Catalysed by phosphoenolpyruvate carboxykinase (ATP): Ccan_15480.
  (S)-Malate <=> Pyruvate + CO2. (S)-Malate + NADP+ <=> Pyruvate + CO2 + NADPH + H+ (R00216, EC 1.1.1.40). Catalysed by malate dehydrogenase (oxaloacetate-decarboxylating)(NADP+): Ccan_18960.
  Sulfate <=> Adenylyl sulfate. ATP + Sulfate <=> Diphosphate + Adenylyl sulfate (R00529, EC 2.7.7.4). Catalysed by sulfate adenylyltransferase subunit 1: Ccan_09130; sulfate adenylyltransferase subunit 2: Ccan_07560.
  3'-Phosphoadenylyl sulfate <=> Sulfite. Thioredoxin + 3'-Phosphoadenylyl sulfate <=> Thioredoxin disulfide + Sulfite + Adenosine 3',5'-bisphosphate (R02021, EC 1.8.4.8). Catalysed by phosphoadenosine phosphosulfate reductase: Ccan_07460.
  Sulfite <=> Hydrogen sulfide. Hydrogen sulfide + 3 NADP+ + 3 H2O <=> Sulfite + 3 NADPH + 3 H+ (R00858, EC 1.8.1.2). Catalysed by sulfite reductase (NADPH) flavoprotein alpha-component: Ccan_20030.
  Nitrite <=> Ammonia. Ammonia + 2 H2O + 6 Ferricytochrome c <=> Nitrite + 6 Ferrocytochrome c + 6 H+ (R05712, EC 1.7.2.2). Catalysed by nitrite reductase (cytochrome c-552): Ccan_18600; cytochrome c nitrite reductase small subunit: Ccan_18610.
  Fumarate + Acetoacetate <=> 4-Fumarylacetoacetate. Acetoacetate + Fumarate <=> 4-Fumarylacetoacetate + H2O (R01364, EC 3.7.1.2). Catalysed by fumarylacetoacetase: Ccan_14890.
  Pyruvate <=> Phosphoenolpyruvate. ATP + Pyruvate <=> ADP + Phosphoenolpyruvate (R00200, EC 2.7.1.40). Catalysed by pyruvate kinase: Ccan_02730.
  Pyruvate <=> Acetyl-CoA. Pyruvate + CoA + NAD+ <=> Acetyl-CoA + CO2 + NADH + H+ (R00209, EC 1.2.1.104). Catalysed by pyruvate dehydrogenase E1 component subunit alpha: Ccan_09200; pyruvate dehydrogenase E1 component subunit beta: Ccan_06140; dihydrolipoyl dehydrogenase: Ccan_05180, Ccan_08480; pyruvate dehydrogenase E2 component (dihydrolipoyllysine-residue acetyltransferase): Ccan_09190.
  L-Glutamate <=> 2-Oxoglutarate. L-Glutamate + NAD+ + H2O <=> 2-Oxoglutarate + Ammonia + NADH + H+ (R00243, EC 1.4.1.3). Catalysed by glutamate dehydrogenase (NAD(P)+): Ccan_06520.
  2-Oxoglutarate <=> Succinyl-CoA. 2-Oxoglutarate + CoA + NAD+ <=> Succinyl-CoA + CO2 + NADH + H+ (R08549, EC 1.2.1.105). Catalysed by 2-oxoglutarate dehydrogenase E1 component: Ccan_02880; dihydrolipoyl dehydrogenase: Ccan_05180, Ccan_08480; 2-oxoglutarate dehydrogenase E2 component (dihydrolipoamide succinyltransferase): Ccan_01940, Ccan_07050.
  L-Glutamate <=> L-Glutamyl-tRNA(Glu). tRNA(Glu) + L-Glutamate + ATP <=> L-Glutamyl-tRNA(Glu) + Diphosphate + AMP (R05578, EC 6.1.1.17). Catalysed by glutamyl-tRNA synthetase: Ccan_21580.
  L-Glutamyl-tRNA(Glu) <=> (S)-4-Amino-5-oxopentanoate. L-Glutamyl-tRNA(Glu) + NADPH + H+ <=> (S)-4-Amino-5-oxopentanoate + tRNA(Glu) + NADP+ (R04109, EC 1.2.1.70). Catalysed by glutamyl-tRNA reductase: Ccan_03350.
  (S)-4-Amino-5-oxopentanoate <=> 5-Aminolevulinate. 5-Aminolevulinate <=> (S)-4-Amino-5-oxopentanoate (R02272, EC 5.4.3.8). Catalysed by glutamate-1-semialdehyde 2,1-aminomutase: Ccan_18510.
  5-Aminolevulinate <=> Porphobilinogen. 2 5-Aminolevulinate <=> Porphobilinogen + 2 H2O (R00036, EC 4.2.1.24). Catalysed by porphobilinogen synthase: Ccan_03850.
  Porphobilinogen <=> Hydroxymethylbilane. 4 Porphobilinogen + H2O <=> Hydroxymethylbilane + 4 Ammonia (R00084, EC 2.5.1.61). Catalysed by hydroxymethylbilane synthase: Ccan_03340.
  Hydroxymethylbilane <=> Uroporphyrinogen III. Hydroxymethylbilane <=> Uroporphyrinogen III + H2O (R03165, EC 4.2.1.75). Catalysed by uroporphyrinogen-III synthase: Ccan_03160, Ccan_04760.
  3-Phospho-D-glycerate <=> 3-Phosphonooxypyruvate. 3-Phospho-D-glycerate + NAD+ <=> 3-Phosphonooxypyruvate + NADH + H+ (R01513, EC 1.1.1.95). Catalysed by D-3-phosphoglycerate dehydrogenase / 2-oxoglutarate reductase: Ccan_00570, Ccan_01990.
  D-Glyceraldehyde 3-phosphate <=> 3-Phospho-D-glycerate. D-Glyceraldehyde 3-phosphate + NADP+ + H2O <=> 3-Phospho-D-glycerate + NADPH + H+ (R01058, EC 1.2.1.9). Catalysed by glyceraldehyde-3-phosphate dehydrogenase (NADP+): Ccan_17910.
  Glycerone phosphate <=> Methylglyoxal. Glycerone phosphate <=> Methylglyoxal + Orthophosphate (R01016, EC 4.2.3.3). Catalysed by methylglyoxal synthase: Ccan_06980.
  D-Ribose 5-phosphate <=> 5-Phospho-alpha-D-ribose 1-diphosphate. ATP + D-Ribose 5-phosphate <=> AMP + 5-Phospho-alpha-D-ribose 1-diphosphate (R01049, EC 2.7.6.1). Catalysed by ribose-phosphate pyrophosphokinase: Ccan_15120.
  L-Serine <=> 5,10-Methylenetetrahydromethanopterin. L-Serine + 5,6,7,8-Tetrahydromethanopterin <=> 5,10-Methylenetetrahydromethanopterin + Glycine + H2O (R09099, EC 2.1.2.1). Catalysed by glycine hydroxymethyltransferase: Ccan_11040.
  2-Phospho-D-glycerate <=> 3-Phospho-D-glycerate (R01518, EC 5.4.2.11). Catalysed by 2,3-bisphosphoglycerate-dependent phosphoglycerate mutase: Ccan_14900.
  alpha-D-Glucose 6-phosphate <=> beta-D-Fructose 6-phosphate (R02740, EC 5.3.1.9). Catalysed by glucose-6-phosphate isomerase: Ccan_17560.
  L-Aspartate 4-semialdehyde <=> (2S,4S)-4-Hydroxy-2,3,4,5-tetrahydrodipicolinate. L-Aspartate 4-semialdehyde + Pyruvate <=> (2S,4S)-4-Hydroxy-2,3,4,5-tetrahydrodipicolinate + H2O (R10147, EC 4.3.3.7). Catalysed by 4-hydroxy-tetrahydrodipicolinate synthase: Ccan_10820.
  Ammonia <=> L-Glutamine. ATP + L-Glutamate + Ammonia <=> ADP + Orthophosphate + L-Glutamine (R00253, EC 6.3.1.2). Catalysed by glutamine synthetase: Ccan_06510.
  3'-Phosphoadenylyl sulfate <=> Adenylyl sulfate. 3'-Phosphoadenylyl sulfate + H2O <=> Adenylyl sulfate + Orthophosphate (R00508, EC 3.1.3.7). Catalysed by bifunctional oligoribonuclease and PAP phosphatase NrnA: Ccan_11080.
  Thiosulfate <=> Sulfite. Thiosulfate + Cyanide ion <=> Sulfite + Thiocyanate (R01931, EC 2.8.1.1). Catalysed by thiosulfate sulfurtransferase: Ccan_00370, Ccan_12130.
  UDP-glucose <=> UDP-glucuronate. UDP-glucose + H2O + 2 NAD+ <=> UDP-glucuronate + 2 NADH + 2 H+ (R00286, EC 1.1.1.22). Catalysed by UDPglucose 6-dehydrogenase: Ccan_23180.
  D-Fructose 1-phosphate <=> Glycerone phosphate. D-Fructose 1-phosphate <=> Glycerone phosphate + D-Glyceraldehyde (R02568, EC 4.1.2.13). Catalysed by fructose-bisphosphate aldolase, class II: Ccan_16610.
  alpha-D-Glucose <=> beta-D-Glucose (R01602, EC 5.1.3.3). Catalysed by aldose 1-epimerase: Ccan_05570.
  D-Glucose 1-phosphate <=> alpha-D-Glucose 6-phosphate (R00959, EC 5.4.2.2). Catalysed by phosphoglucomutase: Ccan_07910.
  Butanoyl-CoA <=> Crotonoyl-CoA. Butanoyl-CoA + NAD+ <=> Crotonoyl-CoA + NADH + H+ (R01171, EC 1.3.1.44). Catalysed by enoyl-[acyl-carrier protein] reductase / trans-2-enoyl-CoA reductase (NAD+): Ccan_18140.
  Pyridoxamine <=> Pyridoxal. Pyridoxamine + H2O + Oxygen <=> Pyridoxal + Ammonia + Hydrogen peroxide (R01710, EC 1.4.3.5). Catalysed by pyridoxamine 5'-phosphate oxidase: Ccan_14820.
  Pyridoxine <=> Pyridoxal. Pyridoxine + Oxygen <=> Pyridoxal + Hydrogen peroxide (R01711, EC 1.4.3.5). Catalysed by pyridoxamine 5'-phosphate oxidase: Ccan_14820.
  L-Homoserine <=> L-Aspartate 4-semialdehyde. L-Homoserine + NAD+ <=> L-Aspartate 4-semialdehyde + NADH + H+ (R01773, EC 1.1.1.3). Catalysed by bifunctional aspartokinase / homoserine dehydrogenase 1: Ccan_19520.
  L-Homoserine <=> L-Aspartate 4-semialdehyde. L-Homoserine + NADP+ <=> L-Aspartate 4-semialdehyde + NADPH + H+ (R01775, EC 1.1.1.3). Catalysed by bifunctional aspartokinase / homoserine dehydrogenase 1: Ccan_19520.
  L-Homoserine <=> O-Succinyl-L-homoserine. Succinyl-CoA + L-Homoserine <=> CoA + O-Succinyl-L-homoserine (R01777, EC 2.3.1.46). Catalysed by homoserine O-acetyltransferase/O-succinyltransferase: Ccan_19530.
  LL-2,6-Diaminoheptanedioate <=> meso-2,6-Diaminoheptanedioate (R02735, EC 5.1.1.7). Catalysed by diaminopimelate epimerase: Ccan_11750.
  meso-2,6-Diaminoheptanedioate <=> L-Lysine. meso-2,6-Diaminoheptanedioate <=> L-Lysine + CO2 (R00451, EC 4.1.1.20). Catalysed by diaminopimelate decarboxylase: Ccan_07070.
  D-Allose 6-phosphate <=> D-Allulose 6-phosphate (R09030, EC 5.3.1.6). Catalysed by ribose 5-phosphate isomerase B: Ccan_00350.
  3-Hydroxy-3-(4-methylpent-3-en-1-yl)glutaryl-CoA <=> 7-Methyl-3-oxo-6-octenoyl-CoA. 3-Hydroxy-3-(4-methylpent-3-en-1-yl)glutaryl-CoA <=> 7-Methyl-3-oxo-6-octenoyl-CoA + Acetate (R08090, EC 4.1.3.4). Catalysed by hydroxymethylglutaryl-CoA lyase: Ccan_14120.
  O-Phospho-L-serine <=> 3-Phosphonooxypyruvate. O-Phospho-L-serine + 2-Oxoglutarate <=> 3-Phosphonooxypyruvate + L-Glutamate (R04173, EC 2.6.1.52). Catalysed by phosphoserine aminotransferase: Ccan_01980.
  2,3,4,5-Tetrahydrodipicolinate <=> (2S,4S)-4-Hydroxy-2,3,4,5-tetrahydrodipicolinate. 2,3,4,5-Tetrahydrodipicolinate + NAD+ + H2O <=> (2S,4S)-4-Hydroxy-2,3,4,5-tetrahydrodipicolinate + NADH + H+ (R04198, EC 1.17.1.8). Catalysed by 4-hydroxy-tetrahydrodipicolinate reductase: Ccan_17320.
  2,3,4,5-Tetrahydrodipicolinate <=> (2S,4S)-4-Hydroxy-2,3,4,5-tetrahydrodipicolinate. 2,3,4,5-Tetrahydrodipicolinate + NADP+ + H2O <=> (2S,4S)-4-Hydroxy-2,3,4,5-tetrahydrodipicolinate + NADPH + H+ (R04199, EC 1.17.1.8). Catalysed by 4-hydroxy-tetrahydrodipicolinate reductase: Ccan_17320.
  2,3,4,5-Tetrahydrodipicolinate <=> N-Succinyl-2-L-amino-6-oxoheptanedioate. Succinyl-CoA + 2,3,4,5-Tetrahydrodipicolinate + H2O <=> CoA + N-Succinyl-2-L-amino-6-oxoheptanedioate (R04365, EC 2.3.1.117). Catalysed by 2,3,4,5-tetrahydropyridine-2,6-dicarboxylate N-succinyltransferase: Ccan_22570.
  N-Succinyl-LL-2,6-diaminoheptanedioate <=> N-Succinyl-2-L-amino-6-oxoheptanedioate. N-Succinyl-LL-2,6-diaminoheptanedioate + 2-Oxoglutarate <=> N-Succinyl-2-L-amino-6-oxoheptanedioate + L-Glutamate (R04475, EC 2.6.1.17). Catalysed by acetylornithine/N-succinyldiaminopimelate aminotransferase: Ccan_11390.

[Modules complete in this genome]
  Pentose phosphate pathway, non-oxidative phase, fructose-6P => ribose-5P (M00007)
  Phosphate acetyltransferase-acetate kinase pathway, acetyl-CoA => acetate (M00579)
  CAM (Crassulacean acid metabolism), dark (M00168)
